AGORA2 Enterococcus faecalis YI6 1: Citric acid cycle
Organism: Enterococcus faecalis YI6 1
4 reactions and 6 genes.

- Citrate => Acetate + Oxaloacetate in the cytosol. Citrate Lyase (EC 4.1.3.6), encoded by UMS_RS03750 or UMS_RS03745 or UMS_RS03755.
- L-malate + NAD+ <=> H+ + NADH + Oxaloacetate in the cytosol. Malate Dehydrogenase (EC 1.1.1.299, 1.1.1.37), encoded by 1158667.3.2176_38.peg or 1158667.3.299_38.peg.
- Fumarate + Ubiquinol-8 => Ubiquinone-8 + Succinate in the cytosol. fumarate reductase (EC 1.3.99.1), no gene assigned.
- FAD + Succinate <=> FADH2 + Fumarate in the cytosol. succinate dehydrogenase (EC 1.3.5.2), encoded by UMS_RS06660.

Genes: UMS_RS03750, UMS_RS03745, UMS_RS03755, 1158667.3.2176_38.peg, 1158667.3.299_38.peg, UMS_RS06660